One subsystem of KBase model GCF_000014465.1, a genome-scale metabolic model of Levilactobacillus brevis ATCC 367: 9 reactions and 5 genes.
The model file names no subsystems; reactions are grouped by the subsystem or pathway that their identifiers have in BiGG, VMH, KEGG or MetaCyc, so a group may be only a fragment of its pathway.

1. D-ribulose 5-phosphate formate-lyase (L-3,4-dihydroxybutan-2-one 4-phosphate-forming), EC 4.1.99.12
   D-Ribulose5-phosphate => Formate + H+ + 3-4-dihydroxy-2-butanone4-phosphate  (cytosol)
   Genes: LVIS_RS19595

2. 5-amino-6-(D-ribitylamino)uracil butanedionetransferase, EC 2.5.1.78
   4--1-D-Ribitylamino-5-aminouracil + 3-4-dihydroxy-2-butanone4-phosphate <=> 2 H2O + Phosphate + H+ + 6-7-Dimethyl-8--1-D-ribityllumazine  (cytosol)
   Genes: LVIS_RS19590

3. 6,7-Dimethyl-8-(1-D-ribityl)lumazine:6,7-dimethyl-8-(1-D-ribityl)lumazine 2,3-butanediyltransferase, EC 2.5.1.9
   H+ + 2 6-7-Dimethyl-8--1-D-ribityllumazine => Riboflavin + 4--1-D-Ribitylamino-5-aminouracil  (cytosol)
   Genes: LVIS_RS19600

4. ATP:riboflavin 5'-phosphotransferase, EC 2.7.1.26
   ATP + Riboflavin <=> ADP + FMN + H+  (cytosol)
   Genes: LVIS_RS18020

5. ATP:FMN adenylyltransferase, EC 2.7.7.2
   ATP + FMN => PPi + FAD  (cytosol)
   Genes: LVIS_RS18020

6. GTP 7,8-8,9-dihydrolase (diphosphate-forming), EC 3.5.4.25
   3 H2O + GTP => PPi + Formate + 3 H+ + 2,5-Diamino-6-(5'-phosphoribosylamino)-4-pyrimidineone  (cytosol)
   Genes: LVIS_RS19595

7. 2,5-Diamino-6-hydroxy-4-(5-phosphoribosylamino)-pyrimidine 2-aminohydrolase, EC 3.5.4.26
   H2O + H+ + 2,5-Diamino-6-(5'-phosphoribosylamino)-4-pyrimidineone => NH3 + 5-Amino-6--5-phosphoribosylaminouracil  (cytosol)
   Genes: LVIS_RS19605

8. 5-amino-6-(5-phosphoribitylamino)uracil:NADP+ 1'-oxidoreductase, EC 1.1.1.193
   NADP + 5-Amino-6--5-phosphoribitylaminouracil <=> NADPH + H+ + 5-Amino-6--5-phosphoribosylaminouracil  (cytosol)
   Genes: LVIS_RS19605

9. pyrimidine phosphatase, EC 3.1.3.-, 3.1.3.104
   H2O + 5-Amino-6--5-phosphoribitylaminouracil => Phosphate + 4--1-D-Ribitylamino-5-aminouracil  (cytosol)

Genes: LVIS_RS19595, LVIS_RS18020, LVIS_RS19590, LVIS_RS19600, LVIS_RS19605

Subsystem: Riboflavin metabolism